AGORA2 Serratia sp FGI94: Butanoate metabolism
Organism: Serratia sp FGI94
4 reactions and 6 genes.

1. (S)-3-Hydroxybutanoyl-coa[c] 3-epimerase (3HBCOAE), EC 5.1.2.3
   (S)-3-hydroxybutanoyl-CoA(4-) ⇌ (R)-3-hydroxybutanoyl-CoA(4-)  (cytosol)
   Genes: Serratia_sp_FGI94__.RAST.CDS.3171 or Serratia_sp_FGI94__.RAST.CDS.221
   MetaNetX MNXR6494

2. acetolactate decarboxylase (ACLDC), EC 4.1.1.5
   (S)-2-Acetolactate + proton → (R)-Acetoin + Carbon dioxide  (cytosol)
   Genes: Serratia_sp_FGI94__.RAST.CDS.3221
   MetaNetX MNXR79588

3. acyl-CoA dehydrogenase (butanoyl-CoA) (ACOAD1), EC 1.3.8.1
   crotonoyl-CoA(4-) + proton + Nicotinamide adenine dinucleotide - reduced ⇌ Butanoyl-CoA + Nicotinamide adenine dinucleotide  (cytosol)
   Genes: Serratia_sp_FGI94__.RAST.CDS.869 or Serratia_sp_FGI94__.RAST.CDS.3829
   MetaNetX MNXR410

4. (R)-3-Hydroxybutanoate:NAD+ oxidoreductase (BDH), EC 1.1.1.30
   (R)-3-hydroxybutyrate + Nicotinamide adenine dinucleotide ⇌ Acetoacetate + proton + Nicotinamide adenine dinucleotide - reduced  (cytosol)
   Genes: Serratia_sp_FGI94__.RAST.CDS.1392
   MetaNetX MNXR943

Genes: Serratia_sp_FGI94__.RAST.CDS.3171, Serratia_sp_FGI94__.RAST.CDS.221, Serratia_sp_FGI94__.RAST.CDS.3221, Serratia_sp_FGI94__.RAST.CDS.869, Serratia_sp_FGI94__.RAST.CDS.3829, Serratia_sp_FGI94__.RAST.CDS.1392